Mergem of  translated to metanetx (mergem v1.1.0) (natJimenez/eukaryo_methods): adenosine ribonucleotides de novo biosynthesis
Organism: an organism or community that the file does not name
3 reactions and 21 genes.

reaction | equation | compartment | EC | gene rule | PMID
MNXR95450: adenylate kinase | AMP + ATP ⇌ 2 ADP | cytosol | - | gp_EGW__ZERO____FIVE____FOUR____SIX____SEVEN______FOUR____SIX______ONE__ or gp_EGW__ZERO____TWO____SIX____SIX____ZERO______FOUR____SIX______ONE__ or gp_EGW__ZERO____THREE____ZERO____ZERO____FIVE______FOUR____SIX______ONE__ or gp_EGV__NINE____THREE____SEVEN____FOUR____FIVE______FOUR____SIX______ONE__ or gp_EGV__NINE____EIGHT____EIGHT____FIVE____THREE______FOUR____SIX______ONE__ or gp_EGW__ZERO____SEVEN____SIX____SIX____THREE______FOUR____SIX______ONE__ or gp_EGV__NINE____NINE____SEVEN____FIVE____ONE______FOUR____SIX______ONE__ or gp_EGW__ZERO____THREE____FOUR____SEVEN____SEVEN______FOUR____SIX______ONE__ or gp_EGV__NINE____FIVE____ZERO____FIVE____TWO______FOUR____SIX______ONE__ or gp_EGW__ZERO____FOUR____THREE____FOUR____ZERO______FOUR____SIX______ONE__ or gp_EGV__NINE____TWO____SEVEN____EIGHT____FOUR______FOUR____SIX______ONE__ or gp_EGV__NINE____ONE____FOUR____ZERO____EIGHT______FOUR____SIX______ONE__ or gp_EGW__ZERO____SIX____ZERO____SEVEN____EIGHT______FOUR____SIX______ONE__ or gp_EGW__ZERO____SEVEN____SIX____SEVEN____FOUR______FOUR____SIX______ONE__ or gp_EGW__ZERO____TWO____ZERO____EIGHT____SEVEN______FOUR____SIX______ONE__ or gp_EGW__ZERO____ZERO____ZERO____NINE____FIVE______FOUR____SIX______ONE__ or gp_EGW__ZERO____THREE____ZERO____ZERO____SIX______FOUR____SIX______ONE__ or gp_EGV__NINE____THREE____FIVE____EIGHT____EIGHT______FOUR____SIX______ONE__ or gp_EGW__ONE____THREE____NINE____THREE____THREE______FOUR____SIX______ONE__ | -
MNXR192666: adenylosuccinate synthetase | L-aspartate + IMP + GTP → 2 H+ + adenylo-succinate + phosphate + GDP | cytosol | - | gp_EGW__ZERO____ZERO____EIGHT____ZERO____FIVE______FOUR____SIX______ONE__ | -
MNXR190613: adenylosuccinate lyase | adenylo-succinate ⇌ fumarate + AMP | cytosol | - | gp_EGW__ZERO____TWO____EIGHT____SIX____NINE______FOUR____SIX______ONE__ | -